Pathway: Biosynthesis of amino acids - Salegentibacter sp. T436
KEGG pathway salt01230
Organism: Salegentibacter sp. T436 (Prokaryotes > Bacteria > Bacteroidota > Salegentibacter)
Genes are placed on KEGG's reference pathway by orthology. The organism may not use every step.
Only part of this genome's gene assignments is listed here.
Class: Pathway map

This map presents a modular architecture of the biosynthesis pathways of twenty amino acids, which may be viewed as consisting of the core part and its extensions. The core part is the KEGG module for conversion of three-carbon compounds from glyceraldehyde-3P to pyruvate, together with the pathways around serine and glycine. This KEGG module is the most conserved one in the KEGG MODULE database and is found in almost all the completely sequenced genomes. The extensions are the pathways containing the reaction modules RM001, RM033, RM032, and RM002 for biosynthesis of branched-chain amino acids (left) and basic amino acids (bottom), and the pathways for biosynthesis of histidine and aromatic amino acids (top right). It is interesting to note that the so-called essential amino acids that cannot be synthesized in human and other organisms generally appear in these extensions. Furthermore, the bottom extension of basic amino acids appears to be most divergent containing multiple pathways for lysine biosynthesis and multiple gene sets for arginine biosynthesis.

Valine/isoleucine biosynthesis, pyruvate => valine / 2-oxobutanoate => isoleucine (module M00019, complete in this genome)
1. Pyruvate => (S)-2-Acetolactate. (S)-2-Acetolactate + CO2 <=> 2 Pyruvate (R00226, EC 2.2.1.6). Catalysed by acetolactate synthase I/II/III large subunit: AO058_10245; acetolactate synthase I/III small subunit: AO058_10250.
2. (S)-2-Acetolactate <=> 3-Hydroxy-3-methyl-2-oxobutanoic acid (R05071, EC 1.1.1.86). Catalysed by ketol-acid reductoisomerase: AO058_10255.
3. 3-Hydroxy-3-methyl-2-oxobutanoic acid => (R)-2,3-Dihydroxy-3-methylbutanoate. (R)-2,3-Dihydroxy-3-methylbutanoate + NADP+ <=> 3-Hydroxy-3-methyl-2-oxobutanoic acid + NADPH + H+ (R04440, EC 1.1.1.86). Catalysed by ketol-acid reductoisomerase: AO058_10255.
  Alternative to steps 2-3: (S)-2-Acetolactate => (R)-2,3-Dihydroxy-3-methylbutanoate. (R)-2,3-Dihydroxy-3-methylbutanoate + NADP+ <=> (S)-2-Acetolactate + NADPH + H+ (R04439, EC 1.1.1.86). Catalysed by ketol-acid reductoisomerase: AO058_10255.
4. (R)-2,3-Dihydroxy-3-methylbutanoate => 3-Methyl-2-oxobutanoic acid. (R)-2,3-Dihydroxy-3-methylbutanoate <=> 3-Methyl-2-oxobutanoic acid + H2O (R04441, EC 4.2.1.9). Catalysed by dihydroxy-acid dehydratase: AO058_10240.
5. 3-Methyl-2-oxobutanoic acid <=> L-Valine. L-Valine + 2-Oxoglutarate <=> 3-Methyl-2-oxobutanoic acid + L-Glutamate (R01214, EC 2.6.1.42). Catalysed by branched-chain amino acid aminotransferase: AO058_09085, AO058_13220.
6. New starting compound: 2-Oxobutanoate => (S)-2-Aceto-2-hydroxybutanoate. Pyruvate + 2-Oxobutanoate <=> (S)-2-Aceto-2-hydroxybutanoate + CO2 (R08648, EC 2.2.1.6). Catalysed by acetolactate synthase I/II/III large subunit: AO058_10245; acetolactate synthase I/III small subunit: AO058_10250.
7. (S)-2-Aceto-2-hydroxybutanoate <=> (R)-3-Hydroxy-3-methyl-2-oxopentanoate (R05069, EC 1.1.1.86). Catalysed by ketol-acid reductoisomerase: AO058_10255.
8. (R)-3-Hydroxy-3-methyl-2-oxopentanoate => (R)-2,3-Dihydroxy-3-methylpentanoate. (R)-2,3-Dihydroxy-3-methylpentanoate + NADP+ <=> (R)-3-Hydroxy-3-methyl-2-oxopentanoate + NADPH + H+ (R05068, EC 1.1.1.86). Catalysed by ketol-acid reductoisomerase: AO058_10255.
9. (R)-2,3-Dihydroxy-3-methylpentanoate => (S)-3-Methyl-2-oxopentanoic acid. (R)-2,3-Dihydroxy-3-methylpentanoate <=> (S)-3-Methyl-2-oxopentanoic acid + H2O (R05070, EC 4.2.1.9). Catalysed by dihydroxy-acid dehydratase: AO058_10240.
10. (S)-3-Methyl-2-oxopentanoic acid <=> L-Isoleucine. L-Isoleucine + 2-Oxoglutarate <=> (S)-3-Methyl-2-oxopentanoic acid + L-Glutamate (R02199, EC 2.6.1.42). Catalysed by branched-chain amino acid aminotransferase: AO058_09085, AO058_13220.

Lysine biosynthesis, DAP aminotransferase pathway, aspartate => lysine (module M00527, complete in this genome)
1. L-Aspartate => 4-Phospho-L-aspartate. ATP + L-Aspartate <=> ADP + 4-Phospho-L-aspartate (R00480, EC 2.7.2.4). Catalysed by aspartate kinase: AO058_05145, AO058_12910; bifunctional aspartokinase / homoserine dehydrogenase 1: AO058_10845.
2. 4-Phospho-L-aspartate => L-Aspartate 4-semialdehyde. L-Aspartate 4-semialdehyde + Orthophosphate + NADP+ <=> 4-Phospho-L-aspartate + NADPH + H+ (R02291, EC 1.2.1.11). Catalysed by aspartate-semialdehyde dehydrogenase: AO058_03945.
3. L-Aspartate 4-semialdehyde => (2S,4S)-4-Hydroxy-2,3,4,5-tetrahydrodipicolinate. L-Aspartate 4-semialdehyde + Pyruvate <=> (2S,4S)-4-Hydroxy-2,3,4,5-tetrahydrodipicolinate + H2O (R10147, EC 4.3.3.7). Catalysed by 4-hydroxy-tetrahydrodipicolinate synthase: AO058_16470.
4. (2S,4S)-4-Hydroxy-2,3,4,5-tetrahydrodipicolinate => 2,3,4,5-Tetrahydrodipicolinate. 2,3,4,5-Tetrahydrodipicolinate + NAD+ + H2O <=> (2S,4S)-4-Hydroxy-2,3,4,5-tetrahydrodipicolinate + NADH + H+ (R04198, EC 1.17.1.8). Catalysed by 4-hydroxy-tetrahydrodipicolinate reductase: AO058_11065. Alternatively: 2,3,4,5-Tetrahydrodipicolinate + NADP+ + H2O <=> (2S,4S)-4-Hydroxy-2,3,4,5-tetrahydrodipicolinate + NADPH + H+ (R04199, EC 1.17.1.8). Catalysed by 4-hydroxy-tetrahydrodipicolinate reductase: AO058_11065.
5. 2,3,4,5-Tetrahydrodipicolinate => LL-2,6-Diaminoheptanedioate. LL-2,6-Diaminoheptanedioate + 2-Oxoglutarate <=> 2,3,4,5-Tetrahydrodipicolinate + L-Glutamate + H2O (R07613, EC 2.6.1.83). Catalysed by LL-diaminopimelate aminotransferase: AO058_00815.
6. LL-2,6-Diaminoheptanedioate <=> meso-2,6-Diaminoheptanedioate (R02735, EC 5.1.1.7). Catalysed by diaminopimelate epimerase: AO058_16575.
7. meso-2,6-Diaminoheptanedioate => L-Lysine. meso-2,6-Diaminoheptanedioate <=> L-Lysine + CO2 (R00451, EC 4.1.1.20). Catalysed by diaminopimelate decarboxylase: AO058_16270.

Histidine biosynthesis, PRPP => histidine (module M00026, complete in this genome)
1. 5-Phospho-alpha-D-ribose 1-diphosphate => 1-(5-Phospho-D-ribosyl)-ATP. 1-(5-Phospho-D-ribosyl)-ATP + Diphosphate <=> ATP + 5-Phospho-alpha-D-ribose 1-diphosphate (R01071, EC 2.4.2.17). Catalysed by ATP phosphoribosyltransferase: AO058_11865.
2. 1-(5-Phospho-D-ribosyl)-ATP => Phosphoribosyl-AMP. 1-(5-Phospho-D-ribosyl)-ATP + H2O <=> Phosphoribosyl-AMP + Diphosphate (R04035, EC 3.6.1.31). Catalysed by phosphoribosyl-AMP cyclohydrolase / phosphoribosyl-ATP pyrophosphohydrolase: AO058_11900.
3. Phosphoribosyl-AMP => 5-(5-Phospho-D-ribosylaminoformimino)-1-(5-phosphoribosyl)-imidazole-4-carboxamide. Phosphoribosyl-AMP + H2O <=> 5-(5-Phospho-D-ribosylaminoformimino)-1-(5-phosphoribosyl)-imidazole-4-carboxamide (R04037, EC 3.5.4.19). Catalysed by phosphoribosyl-AMP cyclohydrolase / phosphoribosyl-ATP pyrophosphohydrolase: AO058_11900.
4. 5-(5-Phospho-D-ribosylaminoformimino)-1-(5-phosphoribosyl)-imidazole-4-carboxamide <=> N-(5'-Phospho-D-1'-ribulosylformimino)-5-amino-1-(5''-phospho-D-ribosyl)-4-imidazolecarboxamide (R04640, EC 5.3.1.16). Catalysed by phosphoribosylformimino-5-aminoimidazole carboxamide ribotide isomerase: AO058_11890.
5. N-(5'-Phospho-D-1'-ribulosylformimino)-5-amino-1-(5''-phospho-D-ribosyl)-4-imidazolecarboxamide => D-erythro-1-(Imidazol-4-yl)glycerol 3-phosphate. N-(5'-Phospho-D-1'-ribulosylformimino)-5-amino-1-(5''-phospho-D-ribosyl)-4-imidazolecarboxamide + L-Glutamine <=> D-erythro-1-(Imidazol-4-yl)glycerol 3-phosphate + 1-(5'-Phosphoribosyl)-5-amino-4-imidazolecarboxamide + L-Glutamate (R04558, EC 4.3.2.10). Catalysed by imidazole glycerol-phosphate synthase subunit HisF: AO058_11895; imidazole glycerol-phosphate synthase subunit HisH: AO058_11885.
6. D-erythro-1-(Imidazol-4-yl)glycerol 3-phosphate => 3-(Imidazol-4-yl)-2-oxopropyl phosphate. D-erythro-1-(Imidazol-4-yl)glycerol 3-phosphate <=> 3-(Imidazol-4-yl)-2-oxopropyl phosphate + H2O (R03457, EC 4.2.1.19). Catalysed by imidazoleglycerol-phosphate dehydratase / histidinol-phosphatase: AO058_11880.
7. 3-(Imidazol-4-yl)-2-oxopropyl phosphate => L-Histidinol phosphate. L-Histidinol phosphate + 2-Oxoglutarate <=> 3-(Imidazol-4-yl)-2-oxopropyl phosphate + L-Glutamate (R03243, EC 2.6.1.9). Catalysed by histidinol-phosphate aminotransferase: AO058_11875.
8. L-Histidinol phosphate => L-Histidinol. L-Histidinol phosphate + H2O <=> L-Histidinol + Orthophosphate (R03013, EC 3.1.3.15). Catalysed by imidazoleglycerol-phosphate dehydratase / histidinol-phosphatase: AO058_11880.
9. L-Histidinol => L-Histidinal. L-Histidinol + NAD+ <=> L-Histidinal + NADH + H+ (R03012, EC 1.1.1.23). Catalysed by histidinol dehydrogenase: AO058_11870.
10. L-Histidinal => L-Histidine. L-Histidinal + H2O + NAD+ <=> L-Histidine + NADH + H+ (R01163, EC 1.1.1.23). Catalysed by histidinol dehydrogenase: AO058_11870.

Glycolysis, core module involving three-carbon compounds (module M00002, complete in this genome)
1. Glycerone phosphate <=> D-Glyceraldehyde 3-phosphate. D-Glyceraldehyde 3-phosphate <=> Glycerone phosphate (R01015, EC 5.3.1.1). Catalysed by triosephosphate isomerase (TIM): AO058_17955.
2. D-Glyceraldehyde 3-phosphate <=> 3-Phospho-D-glyceroyl phosphate. D-Glyceraldehyde 3-phosphate + Orthophosphate + NAD+ <=> 3-Phospho-D-glyceroyl phosphate + NADH + H+ (R01061, EC 1.2.1.12, 1.2.1.59). Catalysed by glyceraldehyde 3-phosphate dehydrogenase (phosphorylating): AO058_09400, AO058_10175, AO058_16585; glyceraldehyde-3-phosphate dehydrogenase (NAD(P)+) (phosphorylating): AO058_13725. Alternatively: D-Glyceraldehyde 3-phosphate + Orthophosphate + NADP+ <=> 3-Phospho-D-glyceroyl phosphate + NADPH + H+ (R01063, EC 1.2.1.59). Catalysed by glyceraldehyde-3-phosphate dehydrogenase (NAD(P)+) (phosphorylating): AO058_13725.
3. 3-Phospho-D-glyceroyl phosphate <=> 3-Phospho-D-glycerate. ATP + 3-Phospho-D-glycerate <=> ADP + 3-Phospho-D-glyceroyl phosphate (R01512, EC 2.7.2.3). Catalysed by phosphoglycerate kinase: pgk (AO058_04050).
4. 3-Phospho-D-glycerate <=> 2-Phospho-D-glycerate. 2-Phospho-D-glycerate <=> 3-Phospho-D-glycerate (R01518, EC 5.4.2.11, 5.4.2.12). Catalysed by 2,3-bisphosphoglycerate-dependent phosphoglycerate mutase: AO058_09725; 2,3-bisphosphoglycerate-independent phosphoglycerate mutase: AO058_18050.
5. 2-Phospho-D-glycerate <=> Phosphoenolpyruvate. 2-Phospho-D-glycerate <=> Phosphoenolpyruvate + H2O (R00658, EC 4.2.1.11). Catalysed by enolase 1/2/3: eno (AO058_01620).
6. Phosphoenolpyruvate => Pyruvate. ATP + Pyruvate <=> ADP + Phosphoenolpyruvate (R00200, EC 2.7.1.40). Catalysed by pyruvate kinase: AO058_03760.

Tryptophan biosynthesis, chorismate => tryptophan (module M00023, complete in this genome)
1. Chorismate => Anthranilate. Chorismate + Ammonia <=> Anthranilate + Pyruvate + H2O (R00985, EC 4.1.3.27). Catalysed by anthranilate synthase component I: AO058_09560; anthranilate synthase component II: AO058_09555. Alternatively: Chorismate + L-Glutamine <=> Anthranilate + Pyruvate + L-Glutamate (R00986, EC 4.1.3.27). Catalysed by anthranilate synthase component I: AO058_09560; anthranilate synthase component II: AO058_09555.
2. Anthranilate => N-(5-Phospho-D-ribosyl)anthranilate. N-(5-Phospho-D-ribosyl)anthranilate + Diphosphate <=> Anthranilate + 5-Phospho-alpha-D-ribose 1-diphosphate (R01073, EC 2.4.2.18). Catalysed by anthranilate phosphoribosyltransferase: AO058_09550.
3. N-(5-Phospho-D-ribosyl)anthranilate <=> 1-(2-Carboxyphenylamino)-1-deoxy-D-ribulose 5-phosphate (R03509, EC 5.3.1.24). Catalysed by phosphoribosylanthranilate isomerase: AO058_09540.
4. 1-(2-Carboxyphenylamino)-1-deoxy-D-ribulose 5-phosphate => Indoleglycerol phosphate. 1-(2-Carboxyphenylamino)-1-deoxy-D-ribulose 5-phosphate <=> Indoleglycerol phosphate + CO2 + H2O (R03508, EC 4.1.1.48). Catalysed by indole-3-glycerol phosphate synthase: AO058_09545.
5. Indoleglycerol phosphate => L-Tryptophan. L-Serine + Indoleglycerol phosphate <=> L-Tryptophan + D-Glyceraldehyde 3-phosphate + H2O (R02722, EC 4.2.1.20). Catalysed by tryptophan synthase alpha chain: AO058_09530; tryptophan synthase beta chain: AO058_09535.

Threonine biosynthesis, aspartate => homoserine => threonine (module M00018, complete in this genome)
1. L-Aspartate => 4-Phospho-L-aspartate. Reaction R00480 (AO058_05145, AO058_12910, AO058_10845), as in step 1 of module M00527.
2. 4-Phospho-L-aspartate => L-Aspartate 4-semialdehyde. Reaction R02291 (AO058_03945), as in step 2 of module M00527.
3. L-Aspartate 4-semialdehyde => L-Homoserine. L-Homoserine + NAD+ <=> L-Aspartate 4-semialdehyde + NADH + H+ (R01773, EC 1.1.1.3). Catalysed by homoserine dehydrogenase: AO058_00925; bifunctional aspartokinase / homoserine dehydrogenase 1: AO058_10845. Alternatively: L-Homoserine + NADP+ <=> L-Aspartate 4-semialdehyde + NADPH + H+ (R01775, EC 1.1.1.3). Catalysed by homoserine dehydrogenase: AO058_00925; bifunctional aspartokinase / homoserine dehydrogenase 1: AO058_10845.
4. L-Homoserine => O-Phospho-L-homoserine. ATP + L-Homoserine <=> ADP + O-Phospho-L-homoserine (R01771, EC 2.7.1.39). Catalysed by homoserine kinase: AO058_10850.
5. O-Phospho-L-homoserine => L-Threonine. O-Phospho-L-homoserine + H2O <=> L-Threonine + Orthophosphate (R01466, EC 4.2.3.1). Catalysed by threonine synthase: AO058_10855.

Pentose phosphate pathway, non-oxidative phase, fructose-6P => ribose-5P (module M00007, complete in this genome)
1. D-Fructose 6-phosphate + D-Glyceraldehyde 3-phosphate <=> D-Erythrose 4-phosphate + D-Xylulose 5-phosphate (R01067, EC 2.2.1.1). Catalysed by transketolase: AO058_06885, AO058_06890, AO058_16705, AO058_16710, AO058_17425.
2. D-Erythrose 4-phosphate + D-Fructose 6-phosphate <=> Sedoheptulose 7-phosphate + D-Glyceraldehyde 3-phosphate. Sedoheptulose 7-phosphate + D-Glyceraldehyde 3-phosphate <=> D-Erythrose 4-phosphate + D-Fructose 6-phosphate (R08575, EC 2.2.1.2). Catalysed by transaldolase: AO058_06880, AO058_15640, AO058_17435.
3. Sedoheptulose 7-phosphate + D-Glyceraldehyde 3-phosphate <=> D-Ribose 5-phosphate + D-Xylulose 5-phosphate (R01641, EC 2.2.1.1). Catalysed by transketolase: AO058_06885, AO058_06890, AO058_16705, AO058_16710, AO058_17425.
4. D-Xylulose 5-phosphate <=> D-Ribulose 5-phosphate. D-Ribulose 5-phosphate <=> D-Xylulose 5-phosphate (R01529, EC 5.1.3.1). Catalysed by ribulose-phosphate 3-epimerase: AO058_00200.
5. D-Ribulose 5-phosphate <=> D-Ribose 5-phosphate. D-Ribose 5-phosphate <=> D-Ribulose 5-phosphate (R01056, EC 5.3.1.6). Catalysed by ribose 5-phosphate isomerase B: AO058_04150.

Citrate cycle, first carbon oxidation, oxaloacetate => 2-oxoglutarate (module M00010, complete in this genome)
1. Oxaloacetate + Acetyl-CoA => Citrate. Citrate + CoA <=> Acetyl-CoA + H2O + Oxaloacetate (R00351, EC 2.3.3.1). Catalysed by citrate synthase: gltA (AO058_01615).
2. Citrate => Isocitrate. Citrate <=> cis-Aconitate + H2O (R01325, EC 4.2.1.3). Catalysed by aconitate hydratase A / 2-methylisocitrate dehydratase: AO058_16800. Then: Isocitrate <=> cis-Aconitate + H2O (R01900, EC 4.2.1.3). Catalysed by aconitate hydratase A / 2-methylisocitrate dehydratase: AO058_16800. Alternatively: Citrate <=> Isocitrate (R01324, EC 4.2.1.3). Catalysed by aconitate hydratase A / 2-methylisocitrate dehydratase: AO058_16800.
3. Isocitrate => 2-Oxoglutarate. Isocitrate + NADP+ <=> Oxalosuccinate + NADPH + H+ (R01899, EC 1.1.1.42). Catalysed by isocitrate dehydrogenase: AO058_16610. Then: Oxalosuccinate <=> 2-Oxoglutarate + CO2 (R00268, EC 1.1.1.42). Catalysed by isocitrate dehydrogenase: AO058_16610. Alternatively: Isocitrate + NADP+ <=> 2-Oxoglutarate + CO2 + NADPH + H+ (R00267, EC 1.1.1.42). Catalysed by isocitrate dehydrogenase: AO058_16610.

Proline biosynthesis, glutamate => proline (module M00015, complete in this genome)
1. L-Glutamate => L-Glutamyl 5-phosphate. ATP + L-Glutamate <=> ADP + L-Glutamyl 5-phosphate (R00239, EC 2.7.2.11). Catalysed by glutamate 5-kinase: AO058_10890.
2. L-Glutamyl 5-phosphate => L-Glutamate 5-semialdehyde. L-Glutamate 5-semialdehyde + Orthophosphate + NADP+ <=> L-Glutamyl 5-phosphate + NADPH + H+ (R03313, EC 1.2.1.41). Catalysed by glutamate-5-semialdehyde dehydrogenase: AO058_10885.
3. L-Glutamate 5-semialdehyde => (S)-1-Pyrroline-5-carboxylate. L-Glutamate 5-semialdehyde <=> (S)-1-Pyrroline-5-carboxylate + H2O (R03314). Non-enzymatic.
4. (S)-1-Pyrroline-5-carboxylate => L-Proline. L-Proline + NADP+ <=> (S)-1-Pyrroline-5-carboxylate + NADPH + H+ (R01251, EC 1.5.1.2). Catalysed by pyrroline-5-carboxylate reductase: AO058_10280, AO058_10895.

Lysine biosynthesis, succinyl-DAP pathway, aspartate => lysine (module M00016, partly present)
1. L-Aspartate => 4-Phospho-L-aspartate. Reaction R00480 (AO058_05145, AO058_12910, AO058_10845), as in step 1 of module M00527.
2. 4-Phospho-L-aspartate => L-Aspartate 4-semialdehyde. Reaction R02291 (AO058_03945), as in step 2 of module M00527.
3. L-Aspartate 4-semialdehyde => (2S,4S)-4-Hydroxy-2,3,4,5-tetrahydrodipicolinate. Reaction R10147 (AO058_16470), as in step 3 of module M00527.
4. (2S,4S)-4-Hydroxy-2,3,4,5-tetrahydrodipicolinate => 2,3,4,5-Tetrahydrodipicolinate. Reaction R04198 (AO058_11065), as in step 4 of module M00527. Alternatively: Reaction R04199 (AO058_11065), as in step 4 of module M00527.
5. 2,3,4,5-Tetrahydrodipicolinate => N-Succinyl-2-L-amino-6-oxoheptanedioate. Succinyl-CoA + 2,3,4,5-Tetrahydrodipicolinate + H2O <=> CoA + N-Succinyl-2-L-amino-6-oxoheptanedioate (R04365, EC 2.3.1.117). Catalysed by 2,3,4,5-tetrahydropyridine-2,6-dicarboxylate N-succinyltransferase: AO058_09670.
6. N-Succinyl-2-L-amino-6-oxoheptanedioate => N-Succinyl-LL-2,6-diaminoheptanedioate. N-Succinyl-LL-2,6-diaminoheptanedioate + 2-Oxoglutarate <=> N-Succinyl-2-L-amino-6-oxoheptanedioate + L-Glutamate (R04475, EC 2.6.1.17). Catalysed by acetylornithine/N-succinyldiaminopimelate aminotransferase: AO058_10285, AO058_16160.
7. N-Succinyl-LL-2,6-diaminoheptanedioate => LL-2,6-Diaminoheptanedioate. Reaction R02734.
8. LL-2,6-Diaminoheptanedioate => meso-2,6-Diaminoheptanedioate. Reaction R02735 (AO058_16575), as in step 6 of module M00527.
9. meso-2,6-Diaminoheptanedioate => L-Lysine. Reaction R00451 (AO058_16270), as in step 7 of module M00527.

Methionine biosynthesis, aspartate => homoserine => methionine (module M00017, partly present)
1. L-Aspartate => 4-Phospho-L-aspartate. Reaction R00480 (AO058_05145, AO058_12910, AO058_10845), as in step 1 of module M00527.
2. 4-Phospho-L-aspartate => L-Aspartate 4-semialdehyde. Reaction R02291 (AO058_03945), as in step 2 of module M00527.
3. L-Aspartate 4-semialdehyde => L-Homoserine. Reaction R01773 (AO058_00925, AO058_10845), as in step 3 of module M00018. Alternatively: Reaction R01775 (AO058_00925, AO058_10845), as in step 3 of module M00018.
4. L-Homoserine => O-Succinyl-L-homoserine. Reaction R01777.
5. O-Succinyl-L-homoserine => L-Cystathionine. Reaction R03260.
6. From the product of step 3: L-Homoserine => O-Phospho-L-homoserine. Reaction R01771 (AO058_10850), as in step 4 of module M00018.
7. O-Phospho-L-homoserine => L-Cystathionine. Reaction R13363.
8. L-Cystathionine => L-Homocysteine. L-Cystathionine + H2O <=> L-Homocysteine + Ammonia + Pyruvate (R01286, EC 4.4.1.13). Catalysed by cysteine-S-conjugate beta-lyase: AO058_03520, AO058_16215.
9. L-Homocysteine => L-Methionine. 5-Methyltetrahydrofolate + L-Homocysteine <=> Tetrahydrofolate + L-Methionine (R00946, EC 2.1.1.13). Catalysed by 5-methyltetrahydrofolate--homocysteine methyltransferase: AO058_00855, AO058_00860.

Arginine biosynthesis, glutamate => acetylcitrulline => arginine (module M00845, partly present)
1. L-Glutamate => N-Acetyl-L-glutamate. Reaction R00259.
2. N-Acetyl-L-glutamate => N-Acetyl-L-glutamate 5-phosphate. ATP + N-Acetyl-L-glutamate <=> ADP + N-Acetyl-L-glutamate 5-phosphate (R02649, EC 2.7.2.8). Catalysed by acetylglutamate kinase: AO058_10295.
3. N-Acetyl-L-glutamate 5-phosphate => N-Acetyl-L-glutamate 5-semialdehyde. N-Acetyl-L-glutamate 5-semialdehyde + Orthophosphate + NADP+ <=> N-Acetyl-L-glutamate 5-phosphate + NADPH + H+ (R03443, EC 1.2.1.38). Catalysed by N-acetyl-gamma-glutamyl-phosphate reductase: AO058_10275.
4. N-Acetyl-L-glutamate 5-semialdehyde => N-Acetylornithine. N-Acetylornithine + 2-Oxoglutarate <=> N-Acetyl-L-glutamate 5-semialdehyde + L-Glutamate (R02283, EC 2.6.1.11). Catalysed by acetylornithine/N-succinyldiaminopimelate aminotransferase: AO058_10285, AO058_16160.
5. N-Acetylornithine + Carbamoyl phosphate => N-Acetyl-L-citrulline. Reaction R07245.
6. N-Acetyl-L-citrulline => L-Citrulline. N-Acetyl-L-citrulline + H2O <=> Acetate + L-Citrulline (R09107, EC 3.5.1.16). Catalysed by acetylornithine deacetylase: AO058_10300.
7. L-Citrulline + L-Aspartate => N-(L-Arginino)succinate. ATP + L-Citrulline + L-Aspartate <=> AMP + Diphosphate + N-(L-Arginino)succinate (R01954, EC 6.3.4.5). Catalysed by argininosuccinate synthase: AO058_10270.
8. N-(L-Arginino)succinate => L-Arginine + Fumarate. N-(L-Arginino)succinate <=> Fumarate + L-Arginine (R01086, EC 4.3.2.1). Catalysed by argininosuccinate lyase: AO058_10305.

Shikimate pathway, phosphoenolpyruvate + erythrose-4P => chorismate (module M00022, partly present)
1. Phosphoenolpyruvate + D-Erythrose 4-phosphate => 2-Dehydro-3-deoxy-D-arabino-heptonate 7-phosphate. Reaction R01826.
2. 2-Dehydro-3-deoxy-D-arabino-heptonate 7-phosphate => 3-Dehydroquinate. 2-Dehydro-3-deoxy-D-arabino-heptonate 7-phosphate <=> 3-Dehydroquinate + Orthophosphate (R03083, EC 4.2.3.4). Catalysed by 3-dehydroquinate synthase: AO058_11125.
3. 3-Dehydroquinate => 3-Dehydroshikimate. 3-Dehydroquinate <=> 3-Dehydroshikimate + H2O (R03084, EC 4.2.1.10). Catalysed by 3-dehydroquinate dehydratase II: AO058_14625.
4. 3-Dehydroshikimate => Shikimate. Reaction R02413.
5. Shikimate => Shikimate 3-phosphate. ATP + Shikimate <=> ADP + Shikimate 3-phosphate (R02412, EC 2.7.1.71). Catalysed by shikimate kinase: AO058_16740.
6. Shikimate 3-phosphate => 5-O-(1-Carboxyvinyl)-3-phosphoshikimate. Phosphoenolpyruvate + Shikimate 3-phosphate <=> Orthophosphate + 5-O-(1-Carboxyvinyl)-3-phosphoshikimate (R03460, EC 2.5.1.19). Catalysed by 3-phosphoshikimate 1-carboxyvinyltransferase: AO058_00780.
7. 5-O-(1-Carboxyvinyl)-3-phosphoshikimate => Chorismate. 5-O-(1-Carboxyvinyl)-3-phosphoshikimate <=> Chorismate + Orthophosphate (R01714, EC 4.2.3.5). Catalysed by chorismate synthase: AO058_12320.

Phenylalanine biosynthesis, chorismate => phenylpyruvate => phenylalanine (module M00024, partly present)
1. Chorismate <=> Prephenate (R01715, EC 5.4.99.5). Catalysed by chorismate mutase: AO058_00805.
2. Prephenate => Phenylpyruvate. Prephenate <=> Phenylpyruvate + H2O + CO2 (R01373, EC 4.2.1.51). Catalysed by prephenate dehydratase: AO058_00820.
3. Phenylpyruvate => L-Phenylalanine. L-Phenylalanine + 2-Oxoglutarate <=> Phenylpyruvate + L-Glutamate (R00694, EC 2.6.1.1, 2.6.1.9). Catalysed by aspartate aminotransferase: AO058_00120, AO058_09435; histidinol-phosphate aminotransferase: AO058_11875.

Tyrosine biosynthesis, chorismate => HPP => tyrosine (module M00025, partly present)
1. Chorismate => Prephenate. Reaction R01715 (AO058_00805), as in step 1 of module M00024.
2. Prephenate => 3-(4-Hydroxyphenyl)pyruvate. Prephenate + NAD+ <=> 3-(4-Hydroxyphenyl)pyruvate + CO2 + NADH + H+ (R01728, EC 1.3.1.12). Catalysed by prephenate dehydrogenase: AO058_00810.
3. 3-(4-Hydroxyphenyl)pyruvate => L-Tyrosine. L-Tyrosine + 2-Oxoglutarate <=> 3-(4-Hydroxyphenyl)pyruvate + L-Glutamate (R00734, EC 2.6.1.1, 2.6.1.9). Catalysed by aspartate aminotransferase: AO058_00120, AO058_09435; histidinol-phosphate aminotransferase: AO058_11875.

Isoleucine biosynthesis, pyruvate => 2-oxobutanoate (module M00535, partly present)
1. Pyruvate => (R)-2-Methylmalate. Reaction R07399.
2. (R)-2-Methylmalate => 2-Methylmaleate. (R)-2-Methylmalate <=> 2-Methylmaleate + H2O (R03896, EC 4.2.1.35). Catalysed by 3-isopropylmalate/(R)-2-methylmalate dehydratase large subunit: AO058_10320; 3-isopropylmalate/(R)-2-methylmalate dehydratase small subunit: AO058_10315.
3. 2-Methylmaleate => D-erythro-3-Methylmalate. 2-Methylmaleate + H2O <=> D-erythro-3-Methylmalate (R03898, EC 4.2.1.35). Catalysed by 3-isopropylmalate/(R)-2-methylmalate dehydratase large subunit: AO058_10320; 3-isopropylmalate/(R)-2-methylmalate dehydratase small subunit: AO058_10315.
4. D-erythro-3-Methylmalate => 2-Oxobutanoate. 2-Oxobutanoate + CO2 + NADH + H+ <=> D-erythro-3-Methylmalate + NAD+ (R00994, EC 1.1.1.85). Catalysed by 3-isopropylmalate dehydrogenase: AO058_10310.

Serine biosynthesis, glycerate-3P => serine (module M00020, partly present)
1. 3-Phospho-D-glycerate <=> 3-Phosphonooxypyruvate. 3-Phospho-D-glycerate + NAD+ <=> 3-Phosphonooxypyruvate + NADH + H+ (R01513, EC 1.1.1.95). Catalysed by D-3-phosphoglycerate dehydrogenase / 2-oxoglutarate reductase: AO058_05115, AO058_13065, AO058_16060.
2. 3-Phosphonooxypyruvate <=> O-Phospho-L-serine. O-Phospho-L-serine + 2-Oxoglutarate <=> 3-Phosphonooxypyruvate + L-Glutamate (R04173, EC 2.6.1.52). Catalysed by phosphoserine aminotransferase: AO058_13060.
3. O-Phospho-L-serine => L-Serine. Reaction R00582.

Formaldehyde assimilation, ribulose monophosphate pathway (module M00345, partly present)
1. D-Ribulose 5-phosphate + Formaldehyde <=> D-arabino-Hex-3-ulose 6-phosphate. Reaction R05338.
2. D-arabino-Hex-3-ulose 6-phosphate <=> D-Fructose 6-phosphate. Reaction R05339.
3. D-Fructose 6-phosphate <=> D-Fructose 1,6-bisphosphate. ATP + D-Fructose 6-phosphate <=> ADP + D-Fructose 1,6-bisphosphate (R00756, EC 2.7.1.11). Catalysed by 6-phosphofructokinase 1: AO058_10170, AO058_12440.
4. D-Fructose 1,6-bisphosphate <=> D-Glyceraldehyde 3-phosphate. D-Fructose 1,6-bisphosphate <=> Glycerone phosphate + D-Glyceraldehyde 3-phosphate (R01068, EC 4.1.2.13). Catalysed by fructose-bisphosphate aldolase, class II: AO058_00155; fructose-bisphosphate aldolase, class I: AO058_13730.

Further reactions
  L-Threonine => 2-Oxobutanoate. L-Threonine <=> 2-Oxobutanoate + Ammonia (R00996, EC 4.3.1.19). Catalysed by threonine dehydratase: AO058_10260.
  L-Methionine => S-Adenosyl-L-methionine. Orthophosphate + Diphosphate + S-Adenosyl-L-methionine <=> ATP + L-Methionine + H2O (R00177, EC 2.5.1.6). Catalysed by S-adenosylmethionine synthetase: AO058_00940.
  N-Acetylornithine => L-Ornithine. N-Acetylornithine + H2O <=> Acetate + L-Ornithine (R00669, EC 3.5.1.16). Catalysed by acetylornithine deacetylase: AO058_10300.
  L-Arogenate => L-Phenylalanine. L-Arogenate <=> L-Phenylalanine + H2O + CO2 (R00691, EC 4.2.1.51). Catalysed by prephenate dehydratase: AO058_00820.
  L-Serine => O-Acetyl-L-serine. L-Serine + Acetyl-CoA <=> O-Acetyl-L-serine + CoA (R00586, EC 2.3.1.30). Catalysed by serine O-acetyltransferase: AO058_12110.
  L-Serine + L-Homocysteine => L-Cystathionine. L-Serine + L-Homocysteine <=> L-Cystathionine + H2O (R01290, EC 4.2.1.22). Catalysed by cystathionine beta-synthase: AO058_08070, AO058_11720.
  D-Ribose 5-phosphate => 5-Phospho-alpha-D-ribose 1-diphosphate. ATP + D-Ribose 5-phosphate <=> AMP + 5-Phospho-alpha-D-ribose 1-diphosphate (R01049, EC 2.7.6.1). Catalysed by ribose-phosphate pyrophosphokinase: AO058_05050, AO058_13760.
  Pyruvate => Oxaloacetate. ATP + Pyruvate + HCO3- <=> ADP + Orthophosphate + Oxaloacetate (R00344, EC 6.4.1.1). Catalysed by pyruvate carboxylase: AO058_09515.
  alpha-Isopropylmalate => (2R,3S)-3-Isopropylmalate. (2R,3S)-3-Isopropylmalate <=> alpha-Isopropylmalate (R10170, EC 4.2.1.33). Catalysed by 3-isopropylmalate/(R)-2-methylmalate dehydratase large subunit: AO058_10320; 3-isopropylmalate/(R)-2-methylmalate dehydratase small subunit: AO058_10315.
  (2R,3S)-3-Isopropylmalate => 4-Methyl-2-oxopentanoate. (2R,3S)-3-Isopropylmalate + NAD+ <=> 4-Methyl-2-oxopentanoate + CO2 + NADH + H+ (R10052, EC 1.1.1.85). Catalysed by 3-isopropylmalate dehydrogenase: AO058_10310.
  L-Aspartate <=> Oxaloacetate. L-Aspartate + 2-Oxoglutarate <=> Oxaloacetate + L-Glutamate (R00355, EC 2.6.1.1). Catalysed by aspartate aminotransferase: AO058_00120, AO058_09435.
  L-Aspartate => L-Asparagine. ATP + L-Aspartate + L-Glutamine + H2O <=> AMP + Diphosphate + L-Asparagine + L-Glutamate (R00578, EC 6.3.5.4). Catalysed by asparagine synthase (glutamine-hydrolysing): AO058_01365, asnB (AO058_03030), AO058_07940.
  L-Glutamate => L-Glutamine. ATP + L-Glutamate + Ammonia <=> ADP + Orthophosphate + L-Glutamine (R00253, EC 6.3.1.2). Catalysed by glutamine synthetase: AO058_08925.
  L-Glutamine => L-Glutamate. 2 L-Glutamate + NADP+ <=> L-Glutamine + 2-Oxoglutarate + NADPH + H+ (R00114, EC 1.4.1.13). Catalysed by glutamate synthase (NADPH) large chain: AO058_07585; glutamate synthase (NADPH) small chain: gltD (AO058_07580).
  L-Threonine <=> Glycine. L-Threonine <=> Glycine + Acetaldehyde (R00751, EC 4.1.2.48). Catalysed by threonine aldolase: AO058_11700.
  Glycine <=> L-Serine. 5,10-Methylenetetrahydrofolate + Glycine + H2O <=> Tetrahydrofolate + L-Serine (R00945, EC 2.1.2.1). Catalysed by glycine hydroxymethyltransferase: glyA (AO058_15660).
  L-Serine => Pyruvate. L-Serine <=> Pyruvate + Ammonia (R00220, EC 4.3.1.17, 4.3.1.19). Catalysed by L-serine dehydratase: AO058_10370; threonine dehydratase: AO058_10260.
  (S)-1-Pyrroline-5-carboxylate => L-Proline. L-Proline + NAD+ <=> (S)-1-Pyrroline-5-carboxylate + NADH + H+ (R01248, EC 1.5.1.2). Catalysed by pyrroline-5-carboxylate reductase: AO058_10280, AO058_10895.
  L-Phenylalanine => L-Tyrosine. Tetrahydrobiopterin + L-Phenylalanine + Oxygen <=> Dihydrobiopterin + L-Tyrosine + H2O (R01795, EC 1.14.16.1). Catalysed by phenylalanine-4-hydroxylase: AO058_07540.
  O-Acetyl-L-serine => S-Sulfo-L-cysteine. O-Acetyl-L-serine + Thiosulfate <=> S-Sulfo-L-cysteine + Acetate (R03132, EC 2.5.1.144). Catalysed by S-sulfo-L-cysteine synthase (O-acetyl-L-serine-dependent): cysM (AO058_12115).
  L-Histidinol => L-Histidine. L-Histidinol + 2 NAD+ + H2O <=> L-Histidine + 2 NADH + 2 H+ (R01158, EC 1.1.1.23). Catalysed by histidinol dehydrogenase: AO058_11870.
  L-Leucine <=> 4-Methyl-2-oxopentanoate. L-Leucine + 2-Oxoglutarate <=> 4-Methyl-2-oxopentanoate + L-Glutamate (R01090, EC 2.6.1.42). Catalysed by branched-chain amino acid aminotransferase: AO058_09085, AO058_13220.

Modules complete in this genome
  Lysine biosynthesis, DAP aminotransferase pathway, aspartate => lysine (M00527)
  Valine/isoleucine biosynthesis, pyruvate => valine / 2-oxobutanoate => isoleucine (M00019)
  Tryptophan biosynthesis, chorismate => tryptophan (M00023)
  Histidine biosynthesis, PRPP => histidine (M00026)
  Citrate cycle, first carbon oxidation, oxaloacetate => 2-oxoglutarate (M00010)
  Glycolysis, core module involving three-carbon compounds (M00002)
  PRPP biosynthesis, ribose-5P => PRPP (M00005)
  Pentose phosphate pathway, non-oxidative phase, fructose-6P => ribose-5P (M00007)
  Proline biosynthesis, glutamate => proline (M00015)
  Threonine biosynthesis, aspartate => homoserine => threonine (M00018)
  Isoleucine biosynthesis, threonine => 2-oxobutanoate => isoleucine (M00570)
